# Biosynthesis of nucleotide sugars - Adhaeribacter radiodurans
KEGG pathway add01250
Organism: Adhaeribacter radiodurans (Prokaryotes > Bacteria > Bacteroidota > Adhaeribacter)
The steps and any description are KEGG's general ones. This genome's genes are matched to them by orthology.
Class: Pathway map

ADP-LDmanHep biosynthesis, sedoheptulose-7P => ADP-LDmanHep (module M00064, complete in this genome)
Step 1: Sedoheptulose 7-phosphate <=> D-glycero-beta-D-manno-Heptose 7-phosphate (R05645, EC 5.3.1.28). Catalysed by D-sedoheptulose 7-phosphate isomerase: lpcA (HUW48_23390).
Step 2: D-glycero-beta-D-manno-Heptose 7-phosphate => D-glycero-beta-D-manno-Heptose 1,7-bisphosphate. ATP + D-glycero-beta-D-manno-Heptose 7-phosphate <=> ADP + D-glycero-beta-D-manno-Heptose 1,7-bisphosphate (R05646, EC 2.7.1.167). Catalysed by D-glycero-beta-D-manno-heptose-7-phosphate kinase: HUW48_12990.
Step 3: D-glycero-beta-D-manno-Heptose 1,7-bisphosphate => D-glycero-beta-D-manno-Heptose 1-phosphate. D-glycero-beta-D-manno-Heptose 1,7-bisphosphate + H2O <=> D-glycero-beta-D-manno-Heptose 1-phosphate + Orthophosphate (R05647, EC 3.1.3.82). Catalysed by D-glycero-D-manno-heptose 1,7-bisphosphate phosphatase: HUW48_20940.
Step 4: D-glycero-beta-D-manno-Heptose 1-phosphate => ADP-D-glycero-beta-D-manno-heptose. ATP + D-glycero-beta-D-manno-Heptose 1-phosphate <=> Diphosphate + ADP-D-glycero-beta-D-manno-heptose (R05644, EC 2.7.7.70). Catalysed by D-glycero-beta-D-manno-heptose 1-phosphate adenylyltransferase: rfaE2 (HUW48_24625).
Step 5: ADP-D-glycero-beta-D-manno-heptose <=> ADP-L-glycero-beta-D-manno-heptose (R05176, EC 5.1.3.20). Catalysed by ADP-L-glycero-D-manno-heptose 6-epimerase: rfaD (HUW48_21145).

GDP-D-Rha4N biosynthesis, Fru-6P => GDP-D-Rha4N (module M01006, complete in this genome)
Step 1: D-Fructose 6-phosphate <=> D-Mannose 6-phosphate. D-Mannose 6-phosphate <=> D-Fructose 6-phosphate (R00772, EC 5.3.1.8). Catalysed by mannose-6-phosphate isomerase: HUW48_03420.
Step 2: D-Mannose 6-phosphate <=> D-Mannose 1-phosphate (R01818, EC 5.4.2.8). Catalysed by phosphomannomutase: glmM (HUW48_02705).
Step 3: D-Mannose 1-phosphate => GDP-mannose. GTP + D-Mannose 1-phosphate <=> Diphosphate + GDP-mannose (R00885, EC 2.7.7.13). Catalysed by mannose-1-phosphate guanylyltransferase: HUW48_01845.
Step 4: GDP-mannose => GDP-4-dehydro-6-deoxy-D-mannose. GDP-mannose <=> GDP-4-dehydro-6-deoxy-D-mannose + H2O (R00888, EC 4.2.1.47). Catalysed by GDPmannose 4,6-dehydratase: gmd (HUW48_05110).
Step 5: GDP-4-dehydro-6-deoxy-D-mannose => GDP-4-amino-4,6-dideoxy-alpha-D-mannose. GDP-4-amino-4,6-dideoxy-alpha-D-mannose + 2-Oxoglutarate <=> GDP-4-dehydro-6-deoxy-D-mannose + L-Glutamate (R10460, EC 2.6.1.102). Catalysed by perosamine synthetase: HUW48_05115.

CMP-KDO biosynthesis, ribulose-5P => CMP-KDO (module M00063, complete in this genome)
Step 1: D-Ribulose 5-phosphate => D-Arabinose 5-phosphate. D-Arabinose 5-phosphate <=> D-Ribulose 5-phosphate (R01530, EC 5.3.1.13). Catalysed by arabinose-5-phosphate isomerase: HUW48_01850.
Step 2: D-Arabinose 5-phosphate => 3-Deoxy-D-manno-octulosonate 8-phosphate. 3-Deoxy-D-manno-octulosonate 8-phosphate + Orthophosphate <=> Phosphoenolpyruvate + D-Arabinose 5-phosphate + H2O (R03254, EC 2.5.1.55). Catalysed by 2-dehydro-3-deoxyphosphooctonate aldolase (KDO 8-P synthase): kdsA (HUW48_07970).
Step 3: 3-Deoxy-D-manno-octulosonate 8-phosphate => 3-Deoxy-D-manno-octulosonate. 3-Deoxy-D-manno-octulosonate 8-phosphate + H2O <=> 3-Deoxy-D-manno-octulosonate + Orthophosphate (R03350, EC 3.1.3.45). Catalysed by 3-deoxy-D-manno-octulosonate 8-phosphate phosphatase (KDO 8-P phosphatase): HUW48_02410.
Step 4: 3-Deoxy-D-manno-octulosonate => CMP-3-deoxy-D-manno-octulosonate. CTP + 3-Deoxy-D-manno-octulosonate <=> Diphosphate + CMP-3-deoxy-D-manno-octulosonate (R03351, EC 2.7.7.38). Catalysed by 3-deoxy-manno-octulosonate cytidylyltransferase (CMP-KDO synthetase): kdsB (HUW48_16010).

UDP-Glc biosynthesis, Glc => UDP-Glc (module M00549, complete in this genome)
Step 1: alpha-D-Glucose => alpha-D-Glucose 6-phosphate. ATP + alpha-D-Glucose <=> ADP + alpha-D-Glucose 6-phosphate (R01786, EC 2.7.1.2). Catalysed by glucokinase: HUW48_11110. Alternatively: Polyphosphate + alpha-D-Glucose <=> Polyphosphate + alpha-D-Glucose 6-phosphate (R02189, EC 2.7.1.63). Catalysed by polyphosphate glucokinase: HUW48_01940.
Step 2: alpha-D-Glucose 6-phosphate => D-Glucose 1-phosphate. D-Glucose 1-phosphate <=> alpha-D-Glucose 6-phosphate (R00959, EC 5.4.2.2). Catalysed by phosphoglucomutase: HUW48_05205.
Step 3: D-Glucose 1-phosphate => UDP-glucose. UTP + D-Glucose 1-phosphate <=> Diphosphate + UDP-glucose (R00289, EC 2.7.7.9). Catalysed by UTP--glucose-1-phosphate uridylyltransferase: galU (HUW48_23215).

dTDP-L-Rha biosynthesis, Glc-1P => dTDP-L-Rha (module M00793, complete in this genome)
Step 1: D-Glucose 1-phosphate => dTDP-glucose. dTTP + D-Glucose 1-phosphate <=> Diphosphate + dTDP-glucose (R02328, EC 2.7.7.24). Catalysed by glucose-1-phosphate thymidylyltransferase: HUW48_20000, rfbA (HUW48_25905).
Step 2: dTDP-glucose => dTDP-4-oxo-6-deoxy-D-glucose. dTDP-glucose <=> dTDP-4-oxo-6-deoxy-D-glucose + H2O (R06513, EC 4.2.1.46). Catalysed by dTDP-glucose 4,6-dehydratase: HUW48_21420, rfbB (HUW48_25895).
Step 3: dTDP-4-oxo-6-deoxy-D-glucose <=> dTDP-4-dehydro-beta-L-rhamnose (R06514, EC 5.1.3.13). Catalysed by dTDP-4-dehydrorhamnose 3,5-epimerase: rfbC (HUW48_22375).
Step 4: dTDP-4-dehydro-beta-L-rhamnose => dTDP-L-rhamnose. dTDP-L-rhamnose + NADP+ <=> dTDP-4-dehydro-beta-L-rhamnose + NADPH + H+ (R02777, EC 1.1.1.133). Catalysed by dTDP-4-dehydrorhamnose reductase: HUW48_05165, HUW48_20380.

UDP-GalNAcA biosynthesis, UDP-GlcNAc => UDP-GalNAcA (module M01036, complete in this genome)
Step 1: UDP-N-acetyl-alpha-D-glucosamine => UDP-N-acetyl-2-amino-2-deoxy-D-glucuronate. UDP-N-acetyl-alpha-D-glucosamine + 2 NAD+ + H2O <=> UDP-N-acetyl-2-amino-2-deoxy-D-glucuronate + 2 NADH + 2 H+ (R00421, EC 1.1.1.136). Catalysed by UDP-N-acetyl-D-glucosamine/UDP-N-acetyl-D-galactosamine dehydrogenase: HUW48_25885.
Step 2: UDP-N-acetyl-2-amino-2-deoxy-D-glucuronate <=> UDP-N-acetyl-D-galactosaminuronic acid (R08706, EC 5.1.3.45). Catalysed by UDP-N-acetylglucosamine/UDP-N-acetyl-alpha-D-glucosaminouronate 4-epimerase: HUW48_25900.
Step 3: From the substrate of step 1: UDP-N-acetyl-alpha-D-glucosamine <=> UDP-N-acetyl-D-galactosamine (R00418, EC 5.1.3.7). Catalysed by UDP-N-acetylglucosamine/UDP-N-acetyl-alpha-D-glucosaminouronate 4-epimerase: HUW48_25900.
Step 4: UDP-N-acetyl-D-galactosamine => UDP-N-acetyl-D-galactosaminuronic acid. UDP-N-acetyl-D-galactosamine + 2 NAD+ + H2O <=> UDP-N-acetyl-D-galactosaminuronic acid + 2 NADH + 2 H+ (R06894, EC 1.1.1.-). Catalysed by UDP-N-acetyl-D-glucosamine/UDP-N-acetyl-D-galactosamine dehydrogenase: HUW48_25885.

dTDP-D-Fuc4NAc biosynthesis, Glc-1P => dTDP-D-Fuc4NAc (module M01025, complete in this genome)
Step 1: D-Glucose 1-phosphate => dTDP-glucose. Reaction R02328 (HUW48_20000, rfbA), as in step 1 of module M00793.
Step 2: dTDP-glucose => dTDP-4-oxo-6-deoxy-D-glucose. Reaction R06513 (HUW48_21420, rfbB), as in step 2 of module M00793.
Step 3: dTDP-4-oxo-6-deoxy-D-glucose => dTDP-4-amino-4,6-dideoxy-D-galactose. dTDP-4-amino-4,6-dideoxy-D-galactose + 2-Oxoglutarate <=> dTDP-4-oxo-6-deoxy-D-glucose + L-Glutamate (R04438, EC 2.6.1.59). Catalysed by dTDP-4-amino-4,6-dideoxygalactose transaminase: rffA (HUW48_01620).
Step 4: dTDP-4-amino-4,6-dideoxy-D-galactose => dTDP-4-acetamido-4,6-dideoxy-alpha-D-galactose. Acetyl-CoA + dTDP-4-amino-4,6-dideoxy-D-galactose <=> CoA + dTDP-4-acetamido-4,6-dideoxy-alpha-D-galactose (R10142, EC 2.3.1.210). Catalysed by dTDP-4-amino-4,6-dideoxy-D-galactose acyltransferase: HUW48_01610.

UDP-Gal biosynthesis, Gal => UDP-Gal (module M00554, complete in this genome)
Step 1: alpha-D-Galactose => alpha-D-Galactose 1-phosphate. ATP + alpha-D-Galactose <=> ADP + alpha-D-Galactose 1-phosphate (R01092, EC 2.7.1.6). Catalysed by galactokinase: HUW48_01380, HUW48_09420.
Step 2: alpha-D-Galactose 1-phosphate => UDP-alpha-D-galactose. UDP-glucose + alpha-D-Galactose 1-phosphate <=> D-Glucose 1-phosphate + UDP-alpha-D-galactose (R00955, EC 2.7.7.12). Catalysed by UDPglucose--hexose-1-phosphate uridylyltransferase: HUW48_01385.

UDP-GlcA/GalA biosynthesis, UDP-Glc => UDP-GlcA => UDP-GalA (module M00999, complete in this genome)
Step 1: UDP-glucose => UDP-glucuronate. UDP-glucose + H2O + 2 NAD+ <=> UDP-glucuronate + 2 NADH + 2 H+ (R00286, EC 1.1.1.22). Catalysed by UDPglucose 6-dehydrogenase: HUW48_21425.
Step 2: UDP-glucuronate <=> UDP-D-galacturonate (R01385, EC 5.1.3.6). Catalysed by UDP-glucuronate 4-epimerase: HUW48_11355.

UDP-Galf biosynthesis, UDP-Glc => UDP-Galf (module M01004, complete in this genome)
Step 1: UDP-glucose <=> UDP-alpha-D-galactose (R00291, EC 5.1.3.2). Catalysed by UDP-glucose 4-epimerase: HUW48_05120, HUW48_05910, galE (HUW48_25890).
Step 2: UDP-alpha-D-galactose <=> UDP-alpha-D-galactofuranose (R00505, EC 5.4.99.9). Catalysed by UDP-galactopyranose mutase: glf (HUW48_20375).

UDP-MurNAc biosynthesis, Fru-6P => UDP-MurNAc (module M00995, partly present)
Step 1: D-Fructose 6-phosphate => D-Glucosamine 6-phosphate. L-Glutamine + D-Fructose 6-phosphate <=> L-Glutamate + D-Glucosamine 6-phosphate (R00768, EC 2.6.1.16). Catalysed by glutamine---fructose-6-phosphate transaminase (isomerizing): glmS (HUW48_24595).
Step 2: D-Glucosamine 6-phosphate => alpha-D-Glucosamine 1-phosphate. Reaction R02060. No gene is listed for this step.
Step 3: alpha-D-Glucosamine 1-phosphate => N-Acetyl-alpha-D-glucosamine 1-phosphate. Acetyl-CoA + alpha-D-Glucosamine 1-phosphate <=> CoA + N-Acetyl-alpha-D-glucosamine 1-phosphate (R05332, EC 2.3.1.157). Catalysed by bifunctional UDP-N-acetylglucosamine pyrophosphorylase / glucosamine-1-phosphate N-acetyltransferase: HUW48_15460.
Step 4: N-Acetyl-alpha-D-glucosamine 1-phosphate => UDP-N-acetyl-alpha-D-glucosamine. UTP + N-Acetyl-alpha-D-glucosamine 1-phosphate <=> Diphosphate + UDP-N-acetyl-alpha-D-glucosamine (R00416, EC 2.7.7.23). Catalysed by bifunctional UDP-N-acetylglucosamine pyrophosphorylase / glucosamine-1-phosphate N-acetyltransferase: HUW48_15460.
Step 5: UDP-N-acetyl-alpha-D-glucosamine => UDP-N-acetyl-3-(1-carboxyvinyl)-D-glucosamine. Phosphoenolpyruvate + UDP-N-acetyl-alpha-D-glucosamine <=> UDP-N-acetyl-3-(1-carboxyvinyl)-D-glucosamine + Orthophosphate (R00660, EC 2.5.1.7). Catalysed by UDP-N-acetylglucosamine 1-carboxyvinyltransferase: murA (HUW48_05335).
Step 6: UDP-N-acetyl-3-(1-carboxyvinyl)-D-glucosamine => UDP-N-acetylmuramate. UDP-N-acetylmuramate + NAD+ <=> UDP-N-acetyl-3-(1-carboxyvinyl)-D-glucosamine + NADH + H+ (R03191, EC 1.3.1.98). Catalysed by UDP-N-acetylmuramate dehydrogenase: murB (HUW48_14625). Alternatively: UDP-N-acetylmuramate + NADP+ <=> UDP-N-acetyl-3-(1-carboxyvinyl)-D-glucosamine + NADPH + H+ (R03192, EC 1.3.1.98). Catalysed by UDP-N-acetylmuramate dehydrogenase: murB.

CDP-Tyv biosynthesis, Glc-1P => CDP-Par => CDP-Tyv (module M01029, partly present)
Step 1: D-Glucose 1-phosphate => CDP-glucose. CTP + D-Glucose 1-phosphate <=> Diphosphate + CDP-glucose (R00956, EC 2.7.7.33). Catalysed by glucose-1-phosphate cytidylyltransferase: rfbF (HUW48_13375).
Step 2: CDP-glucose => CDP-4-dehydro-6-deoxy-D-glucose. CDP-glucose <=> CDP-4-dehydro-6-deoxy-D-glucose + H2O (R02426, EC 4.2.1.45). Catalysed by CDP-glucose 4,6-dehydratase: rfbG (HUW48_13370).
Step 3: CDP-4-dehydro-6-deoxy-D-glucose => CDP-4-dehydro-3,6-dideoxy-D-glucose. CDP-4-dehydro-3,6-dideoxy-D-glucose + NAD+ + H2O <=> CDP-4-dehydro-6-deoxy-D-glucose + NADH + H+ (R03391, EC 1.17.1.1). Catalysed by CDP-4-dehydro-6-deoxyglucose reductase, E1: rfbH (HUW48_13365). Alternatively: CDP-4-dehydro-3,6-dideoxy-D-glucose + NADP+ + H2O <=> CDP-4-dehydro-6-deoxy-D-glucose + NADPH + H+ (R03392, EC 1.17.1.1). Catalysed by CDP-4-dehydro-6-deoxyglucose reductase, E1: rfbH.
Step 4: CDP-4-dehydro-3,6-dideoxy-D-glucose => CDP-3,6-dideoxy-D-glucose. Reaction R04265. No gene is listed for this step.
Step 5: CDP-3,6-dideoxy-D-glucose <=> CDP-3,6-dideoxy-D-mannose (R04266, EC 5.1.3.10). Catalysed by CDP-paratose 2-epimerase: HUW48_14705.

GDP-DDmanHep biosynthesis, sedoheptulose-7P => GDP-DDmanHep (module M01028, partly present)
Step 1: Sedoheptulose 7-phosphate <=> D-glycero-alpha-D-manno-Heptose 7-phosphate (R09769, EC 5.3.1.28). Catalysed by D-sedoheptulose 7-phosphate isomerase: lpcA.
Step 2: D-glycero-alpha-D-manno-Heptose 7-phosphate => D-glycero-alpha-D-manno-Heptose 1,7-bisphosphate. D-glycero-alpha-D-manno-Heptose 7-phosphate + ATP <=> D-glycero-alpha-D-manno-Heptose 1,7-bisphosphate + ADP (R09770, EC 2.7.1.168). Catalysed by D-glycero-alpha-D-manno-heptose-7-phosphate kinase: HUW48_23210.
Step 3: D-glycero-alpha-D-manno-Heptose 1,7-bisphosphate => D-glycero-alpha-D-manno-Heptose 1-phosphate. D-glycero-alpha-D-manno-Heptose 1,7-bisphosphate + H2O <=> D-glycero-alpha-D-manno-Heptose 1-phosphate + Orthophosphate (R09771, EC 3.1.3.83). Catalysed by D-glycero-D-manno-heptose 1,7-bisphosphate phosphatase: HUW48_20940.
Step 4: D-glycero-alpha-D-manno-Heptose 1-phosphate => GDP-D-glycero-alpha-D-manno-heptose. Reaction R09772. No gene is listed for this step.

UDP-ManNAc3NAcA biosynthesis, UDP-GlcNAc => UDP-ManNAc3NAcA (module M01035, partly present)
Step 1: UDP-N-acetyl-alpha-D-glucosamine => UDP-N-acetyl-2-amino-2-deoxy-D-glucuronate. Reaction R00421 (HUW48_25885), as in step 1 of module M01036.
Step 2: UDP-N-acetyl-2-amino-2-deoxy-D-glucuronate => UDP-2-acetamido-2-deoxy-alpha-D-ribo-hex-3-uluronate. Reaction R10140. No gene is listed for this step.
Step 3: UDP-2-acetamido-2-deoxy-alpha-D-ribo-hex-3-uluronate => UDP-2-acetamido-3-amino-2,3-dideoxy-alpha-D-glucuronate. UDP-2-acetamido-2-deoxy-alpha-D-ribo-hex-3-uluronate + L-Glutamate <=> UDP-2-acetamido-3-amino-2,3-dideoxy-alpha-D-glucuronate + 2-Oxoglutarate (R10141, EC 2.6.1.98). Catalysed by UDP-2-acetamido-2-deoxy-ribo-hexuluronate aminotransferase: HUW48_13475.
Step 4: UDP-2-acetamido-3-amino-2,3-dideoxy-alpha-D-glucuronate => UDP-2,3-diacetamido-2,3-dideoxy-alpha-D-glucuronate. Acetyl-CoA + UDP-2-acetamido-3-amino-2,3-dideoxy-alpha-D-glucuronate <=> CoA + UDP-2,3-diacetamido-2,3-dideoxy-alpha-D-glucuronate (R10100, EC 2.3.1.201). Catalysed by UDP-2-acetamido-3-amino-2,3-dideoxy-glucuronate N-acetyltransferase: HUW48_25880.
Step 5: UDP-2,3-diacetamido-2,3-dideoxy-alpha-D-glucuronate => UDP-2,3-diacetamido-2,3-dideoxy-alpha-D-mannuronate. Reaction R09600. No gene is listed for this step.

UDP-GlcA biosynthesis, myo-inositol => GlcA => UDP-GlcA (module M00994, partly present)
Step 1: myo-Inositol => D-Glucuronate. myo-Inositol + Oxygen <=> D-Glucuronate + H2O (R01184, EC 1.13.99.1). Catalysed by inositol oxygenase: HUW48_04410.
Step 2: D-Glucuronate => D-Glucuronate 1-phosphate. ATP + D-Glucuronate <=> ADP + D-Glucuronate 1-phosphate (R01476, EC 2.7.1.43). Catalysed by glucuronokinase: HUW48_23210.
Step 3: D-Glucuronate 1-phosphate => UDP-glucuronate. Reaction R01381. No gene is listed for this step.

Further reactions
- UDP-N-acetyl-alpha-D-glucosamine => UDP-2-acetamido-2,6-dideoxy-beta-L-arabino-hexos-4-ulose. UDP-N-acetyl-alpha-D-glucosamine <=> UDP-2-acetamido-2,6-dideoxy-beta-L-arabino-hexos-4-ulose + H2O (R09697, EC 4.2.1.115). Catalysed by UDP-N-acetylglucosamine 4,6-dehydratase: pseB (HUW48_13410).
- 1,6-Anhydro-N-acetyl-beta-muramate => N-Acetylmuramic acid 6-phosphate. ATP + 1,6-Anhydro-N-acetyl-beta-muramate + H2O <=> ADP + N-Acetylmuramic acid 6-phosphate (R12755, EC 2.7.1.170). Catalysed by anhydro-N-acetylmuramic acid kinase: HUW48_06535.
- UDP-glucuronate => UDP-D-xylose. UDP-glucuronate <=> UDP-D-xylose + CO2 (R01384, EC 4.1.1.35). Catalysed by UDP-glucuronate decarboxylase: HUW48_13360.
- GDP-4-dehydro-6-deoxy-D-mannose => GDP-L-fucose. GDP-L-fucose + NADP+ <=> GDP-4-dehydro-6-deoxy-D-mannose + NADPH + H+ (R05692, EC 1.1.1.271). Catalysed by GDP-L-fucose synthase: HUW48_05105.
- dTDP-6-deoxy-beta-L-talose <=> dTDP-L-rhamnose (R10279, EC 5.1.3.25). Catalysed by dTDP-L-rhamnose 4-epimerase: HUW48_14700.
- alpha-D-Glucose 6-phosphate <=> D-Fructose 6-phosphate (R13199, EC 5.3.1.9). Catalysed by glucose-6-phosphate isomerase: pgi (HUW48_02025).
- UDP-L-arabinose <=> UDP-L-arabinofuranose (R09009, EC 5.4.99.9). Catalysed by UDP-galactopyranose mutase: glf.
- D-Fructose => D-Fructose 6-phosphate. ATP + D-Fructose <=> ADP + D-Fructose 6-phosphate (R00760, EC 2.7.1.4). Catalysed by fructokinase: HUW48_11315, HUW48_16105.

Modules complete in this genome
- CMP-KDO biosynthesis, ribulose-5P => CMP-KDO (M00063)
- ADP-LDmanHep biosynthesis, sedoheptulose-7P => ADP-LDmanHep (M00064)
- UDP-Glc biosynthesis, Glc => UDP-Glc (M00549)
- UDP-Gal biosynthesis, Gal => UDP-Gal (M00554)
- dTDP-L-Rha biosynthesis, Glc-1P => dTDP-L-Rha (M00793)
- GDP-L-Fuc biosynthesis, GDP-Man => GDP-L-Fuc (M01016)
- UDP-GalNAcA biosynthesis, UDP-GlcNAc => UDP-GalNAcA (M01036)
- UDP-GlcA/GalA biosynthesis, UDP-Glc => UDP-GlcA => UDP-GalA (M00999)
- GDP-D-Rha4N biosynthesis, Fru-6P => GDP-D-Rha4N (M01006)
- UDP-Galf biosynthesis, UDP-Glc => UDP-Galf (M01004)
- dTDP-D-Fuc4NAc biosynthesis, Glc-1P => dTDP-D-Fuc4NAc (M01025)
- GDP-Man biosynthesis, Fru-6P => GDP-Man (M01000)
